2702.497 (emmamglass/bacterialvaginosis_interactions): Riboflavin metabolism
Organism: Gardnerella vaginalis
4 reactions and 3 genes.
The model file names no subsystems; reactions are grouped by the subsystem or pathway that their identifiers have in BiGG, VMH, KEGG or MetaCyc, so a group may be only a fragment of its pathway.
Identifiers like gva:HMPREF0424_0288 are KEGG genes, often of other species, which seem to stand in for this genome's matching genes.

reaction | equation | compartment | EC | gene rule | PMID
ATP:riboflavin 5'-phosphotransferase | Riboflavin + ATP <=> ADP + FMN | cytosol | 2.7.1.26 | gva:HMPREF0424_0288 or sbr:SY1_23010 | -
ATP:FMN adenylyltransferase | ATP + FMN => FAD + PPi | cytosol | 2.7.7.2 | gva:HMPREF0424_0288 or sbr:SY1_23010 | -
5-amino-6-(5-phosphoribitylamino)uracil phosphatase | 5-Amino-6--5-phosphoribitylaminouracil + H2O => 4--1-D-Ribitylamino-5-aminouracil + Phosphate | cytosol | 3.1.3.-, 3.1.3.104 | cpat:CLPA_c11640 | -
FAD nucleotidohydrolase | FAD + H2O => FMN + AMP + 2 H+ | cytosol | 3.6.1.18, 3.6.1.9 | - | -